# Fatty acid metabolism - Buchnera aphidicola F009 (Myzus persicae)
KEGG pathway bapf01212
Organism: Buchnera aphidicola F009 (Myzus persicae) (Prokaryotes > Bacteria > Enterobacteria > Buchnera)
The steps and any description are KEGG's general ones. This genome's genes are matched to them by orthology.
Class: Pathway map

[Fatty acid biosynthesis, elongation (module M00083, complete in this genome)]
1) Acetyl-[acyl-carrier protein] + Malonyl-[acyl-carrier protein] => Acetoacetyl-[acp]. Acetyl-[acyl-carrier protein] + Malonyl-[acyl-carrier protein] <=> Acetoacetyl-[acp] + CO2 + Acyl-carrier protein (R04355, EC 2.3.1.41). Catalysed by 3-oxoacyl-[acyl-carrier-protein] synthase I: fabb (BUMPF009_CDS00503).
2) Acetoacetyl-[acp] => (3R)-3-Hydroxybutanoyl-[acyl-carrier protein]. (3R)-3-Hydroxybutanoyl-[acyl-carrier protein] + NADP+ <=> Acetoacetyl-[acp] + NADPH + H+ (R04533, EC 1.1.1.100). Catalysed by 3-oxoacyl-[acyl-carrier protein] reductase: fabg (BUMPF009_CDS00245).
3) (3R)-3-Hydroxybutanoyl-[acyl-carrier protein] => But-2-enoyl-[acyl-carrier protein]. (3R)-3-Hydroxybutanoyl-[acyl-carrier protein] <=> But-2-enoyl-[acyl-carrier protein] + H2O (R04428, EC 4.2.1.59). Catalysed by 3-hydroxyacyl-[acyl-carrier-protein] dehydratase: yaet (BUMPF009_CDS00356).
4) But-2-enoyl-[acyl-carrier protein] => Butyryl-[acp]. Butyryl-[acp] + NAD+ <=> But-2-enoyl-[acyl-carrier protein] + NADH + H+ (R04429, EC 1.3.1.9). Catalysed by enoyl-[acyl-carrier protein] reductase I: fabi (BUMPF009_CDS00331). Alternatively: Butyryl-[acp] + NADP+ <=> But-2-enoyl-[acyl-carrier protein] + NADPH + H+ (R04430, EC 1.3.1.10). Catalysed by enoyl-[acyl-carrier protein] reductase I: fabi.
5) Butyryl-[acp] + Malonyl-[acyl-carrier protein] => 3-Oxohexanoyl-[acp]. Butyryl-[acp] + Malonyl-[acyl-carrier protein] <=> 3-Oxohexanoyl-[acp] + CO2 + Acyl-carrier protein (R04952, EC 2.3.1.41). Catalysed by 3-oxoacyl-[acyl-carrier-protein] synthase I: fabb.
6) 3-Oxohexanoyl-[acp] => (3R)-3-Hydroxyhexanoyl-[acyl-carrier protein]. (3R)-3-Hydroxyhexanoyl-[acyl-carrier protein] + NADP+ <=> 3-Oxohexanoyl-[acp] + NADPH + H+ (R04953, EC 1.1.1.100). Catalysed by 3-oxoacyl-[acyl-carrier protein] reductase: fabg.
7) (3R)-3-Hydroxyhexanoyl-[acyl-carrier protein] => trans-Hex-2-enoyl-[acp]. (3R)-3-Hydroxyhexanoyl-[acyl-carrier protein] <=> trans-Hex-2-enoyl-[acp] + H2O (R04954, EC 4.2.1.59). Catalysed by 3-hydroxyacyl-[acyl-carrier-protein] dehydratase: yaet.
8) trans-Hex-2-enoyl-[acp] => Hexanoyl-[acp]. Hexanoyl-[acp] + NAD+ <=> trans-Hex-2-enoyl-[acp] + NADH + H+ (R04955, EC 1.3.1.9). Catalysed by enoyl-[acyl-carrier protein] reductase I: fabi. Alternatively: Hexanoyl-[acp] + NADP+ <=> trans-Hex-2-enoyl-[acp] + NADPH + H+ (R04956, EC 1.3.1.10). Catalysed by enoyl-[acyl-carrier protein] reductase I: fabi.
9) Hexanoyl-[acp] + Malonyl-[acyl-carrier protein] => 3-Oxooctanoyl-[acp]. Hexanoyl-[acp] + Malonyl-[acyl-carrier protein] <=> 3-Oxooctanoyl-[acp] + CO2 + Acyl-carrier protein (R04957, EC 2.3.1.41). Catalysed by 3-oxoacyl-[acyl-carrier-protein] synthase I: fabb.
10) 3-Oxooctanoyl-[acp] => (3R)-3-Hydroxyoctanoyl-[acyl-carrier protein]. (3R)-3-Hydroxyoctanoyl-[acyl-carrier protein] + NADP+ <=> 3-Oxooctanoyl-[acp] + NADPH + H+ (R04536, EC 1.1.1.100). Catalysed by 3-oxoacyl-[acyl-carrier protein] reductase: fabg.
11) (3R)-3-Hydroxyoctanoyl-[acyl-carrier protein] => trans-Oct-2-enoyl-[acp]. (3R)-3-Hydroxyoctanoyl-[acyl-carrier protein] <=> trans-Oct-2-enoyl-[acp] + H2O (R04537, EC 4.2.1.59). Catalysed by 3-hydroxyacyl-[acyl-carrier-protein] dehydratase: yaet.
12) trans-Oct-2-enoyl-[acp] => Octanoyl-[acp]. Octanoyl-[acp] + NAD+ <=> trans-Oct-2-enoyl-[acp] + NADH + H+ (R04958, EC 1.3.1.9). Catalysed by enoyl-[acyl-carrier protein] reductase I: fabi. Alternatively: Octanoyl-[acp] + NADP+ <=> trans-Oct-2-enoyl-[acp] + NADPH + H+ (R04959, EC 1.3.1.10). Catalysed by enoyl-[acyl-carrier protein] reductase I: fabi.
13) Octanoyl-[acp] + Malonyl-[acyl-carrier protein] => 3-Oxodecanoyl-[acp]. Octanoyl-[acp] + Malonyl-[acyl-carrier protein] <=> 3-Oxodecanoyl-[acp] + CO2 + Acyl-carrier protein (R04960, EC 2.3.1.41). Catalysed by 3-oxoacyl-[acyl-carrier-protein] synthase I: fabb.
14) 3-Oxodecanoyl-[acp] => (3R)-3-Hydroxydecanoyl-[acyl-carrier protein]. (3R)-3-Hydroxydecanoyl-[acyl-carrier protein] + NADP+ <=> 3-Oxodecanoyl-[acp] + NADPH (R04534, EC 1.1.1.100). Catalysed by 3-oxoacyl-[acyl-carrier protein] reductase: fabg.
15) (3R)-3-Hydroxydecanoyl-[acyl-carrier protein] => trans-Dec-2-enoyl-[acp]. (3R)-3-Hydroxydecanoyl-[acyl-carrier protein] <=> trans-Dec-2-enoyl-[acp] + H2O (R04535, EC 4.2.1.59). Catalysed by 3-hydroxyacyl-[acyl-carrier-protein] dehydratase: yaet.
16) trans-Dec-2-enoyl-[acp] => Decanoyl-[acp]. Decanoyl-[acp] + NAD+ <=> trans-Dec-2-enoyl-[acp] + NADH + H+ (R04961, EC 1.3.1.9). Catalysed by enoyl-[acyl-carrier protein] reductase I: fabi. Alternatively: Decanoyl-[acp] + NADP+ <=> trans-Dec-2-enoyl-[acp] + NADPH + H+ (R04962, EC 1.3.1.10). Catalysed by enoyl-[acyl-carrier protein] reductase I: fabi.
17) Decanoyl-[acp] + Malonyl-[acyl-carrier protein] => 3-Oxododecanoyl-[acp]. Decanoyl-[acp] + Malonyl-[acyl-carrier protein] <=> 3-Oxododecanoyl-[acp] + CO2 + Acyl-carrier protein (R04963, EC 2.3.1.41). Catalysed by 3-oxoacyl-[acyl-carrier-protein] synthase I: fabb.
18) 3-Oxododecanoyl-[acp] => (3R)-3-Hydroxydodecanoyl-[acyl-carrier protein]. (3R)-3-Hydroxydodecanoyl-[acyl-carrier protein] + NADP+ <=> 3-Oxododecanoyl-[acp] + NADPH + H+ (R04964, EC 1.1.1.100). Catalysed by 3-oxoacyl-[acyl-carrier protein] reductase: fabg.
19) (3R)-3-Hydroxydodecanoyl-[acyl-carrier protein] => trans-Dodec-2-enoyl-[acp]. (3R)-3-Hydroxydodecanoyl-[acyl-carrier protein] <=> trans-Dodec-2-enoyl-[acp] + H2O (R04965, EC 4.2.1.59). Catalysed by 3-hydroxyacyl-[acyl-carrier-protein] dehydratase: yaet.
20) trans-Dodec-2-enoyl-[acp] => Dodecanoyl-[acyl-carrier protein]. Dodecanoyl-[acyl-carrier protein] + NAD+ <=> trans-Dodec-2-enoyl-[acp] + NADH + H+ (R04724, EC 1.3.1.9). Catalysed by enoyl-[acyl-carrier protein] reductase I: fabi. Alternatively: Dodecanoyl-[acyl-carrier protein] + NADP+ <=> trans-Dodec-2-enoyl-[acp] + NADPH + H+ (R04725, EC 1.3.1.10). Catalysed by enoyl-[acyl-carrier protein] reductase I: fabi.
21) Dodecanoyl-[acyl-carrier protein] + Malonyl-[acyl-carrier protein] => 3-Oxotetradecanoyl-[acp]. Dodecanoyl-[acyl-carrier protein] + Malonyl-[acyl-carrier protein] <=> 3-Oxotetradecanoyl-[acp] + CO2 + Acyl-carrier protein (R04726, EC 2.3.1.41). Catalysed by 3-oxoacyl-[acyl-carrier-protein] synthase I: fabb.
22) 3-Oxotetradecanoyl-[acp] => (3R)-3-Hydroxytetradecanoyl-[acyl-carrier protein]. (3R)-3-Hydroxytetradecanoyl-[acyl-carrier protein] + NADP+ <=> 3-Oxotetradecanoyl-[acp] + NADPH + H+ (R04566, EC 1.1.1.100). Catalysed by 3-oxoacyl-[acyl-carrier protein] reductase: fabg.
23) (3R)-3-Hydroxytetradecanoyl-[acyl-carrier protein] => trans-Tetradec-2-enoyl-[acp]. (3R)-3-Hydroxytetradecanoyl-[acyl-carrier protein] <=> trans-Tetradec-2-enoyl-[acp] + H2O (R04568, EC 4.2.1.59). Catalysed by 3-hydroxyacyl-[acyl-carrier-protein] dehydratase: yaet.
24) trans-Tetradec-2-enoyl-[acp] => Tetradecanoyl-[acp]. Tetradecanoyl-[acp] + NAD+ <=> trans-Tetradec-2-enoyl-[acp] + NADH + H+ (R04966, EC 1.3.1.9). Catalysed by enoyl-[acyl-carrier protein] reductase I: fabi. Alternatively: Tetradecanoyl-[acp] + NADP+ <=> trans-Tetradec-2-enoyl-[acp] + NADPH + H+ (R04967, EC 1.3.1.10). Catalysed by enoyl-[acyl-carrier protein] reductase I: fabi.
25) Tetradecanoyl-[acp] + Malonyl-[acyl-carrier protein] => 3-Oxohexadecanoyl-[acp]. Tetradecanoyl-[acp] + Malonyl-[acyl-carrier protein] <=> 3-Oxohexadecanoyl-[acp] + CO2 + Acyl-carrier protein (R04968, EC 2.3.1.41). Catalysed by 3-oxoacyl-[acyl-carrier-protein] synthase I: fabb.
26) 3-Oxohexadecanoyl-[acp] => (3R)-3-Hydroxypalmitoyl-[acyl-carrier protein]. (3R)-3-Hydroxypalmitoyl-[acyl-carrier protein] + NADP+ <=> 3-Oxohexadecanoyl-[acp] + NADPH + H+ (R04543, EC 1.1.1.100). Catalysed by 3-oxoacyl-[acyl-carrier protein] reductase: fabg.
27) (3R)-3-Hydroxypalmitoyl-[acyl-carrier protein] => trans-Hexadec-2-enoyl-[acp]. (3R)-3-Hydroxypalmitoyl-[acyl-carrier protein] <=> trans-Hexadec-2-enoyl-[acp] + H2O (R04544, EC 4.2.1.59). Catalysed by 3-hydroxyacyl-[acyl-carrier-protein] dehydratase: yaet.
28) trans-Hexadec-2-enoyl-[acp] => Hexadecanoyl-[acp]. Hexadecanoyl-[acp] + NAD+ <=> trans-Hexadec-2-enoyl-[acp] + NADH + H+ (R04969, EC 1.3.1.9). Catalysed by enoyl-[acyl-carrier protein] reductase I: fabi. Alternatively: Hexadecanoyl-[acp] + NADP+ <=> trans-Hexadec-2-enoyl-[acp] + NADPH + H+ (R04970, EC 1.3.1.10). Catalysed by enoyl-[acyl-carrier protein] reductase I: fabi.

[Further reactions]
- Malonyl-CoA => Malonyl-[acyl-carrier protein]. Malonyl-CoA + Acyl-carrier protein <=> CoA + Malonyl-[acyl-carrier protein] (R01626, EC 2.3.1.39). Catalysed by [acyl-carrier-protein] S-malonyltransferase: fabd (BUMPF009_CDS00246).
- Hexadecanoyl-[acp] => 3-Oxostearoyl-[acp]. Hexadecanoyl-[acp] + Malonyl-[acyl-carrier protein] <=> 3-Oxostearoyl-[acp] + Acyl-carrier protein + CO2 (R07762, EC 2.3.1.41). Catalysed by 3-oxoacyl-[acyl-carrier-protein] synthase I: fabb.
- 3-Oxostearoyl-[acp] => (3R)-3-Hydroxyoctadecanoyl-[acyl-carrier protein]. 3-Oxostearoyl-[acp] + NADPH + H+ <=> (3R)-3-Hydroxyoctadecanoyl-[acyl-carrier protein] + NADP+ (R07763, EC 1.1.1.100). Catalysed by 3-oxoacyl-[acyl-carrier protein] reductase: fabg.
- (3R)-3-Hydroxyoctadecanoyl-[acyl-carrier protein] => (2E)-Octadecenoyl-[acp]. (3R)-3-Hydroxyoctadecanoyl-[acyl-carrier protein] <=> (2E)-Octadecenoyl-[acp] + H2O (R07764, EC 2.3.1.-, 4.2.1.-). Catalysed by 3-hydroxyacyl-[acyl-carrier-protein] dehydratase: yaet.
- (2E)-Octadecenoyl-[acp] => Octadecanoyl-[acyl-carrier protein]. (2E)-Octadecenoyl-[acp] + NADH + H+ <=> Octadecanoyl-[acyl-carrier protein] + NAD+ (R07765, EC 1.3.1.9). Catalysed by enoyl-[acyl-carrier protein] reductase I: fabi.

[Modules complete in this genome]
- Fatty acid biosynthesis, elongation (M00083)
